219334.4 (emmamglass/ProbioticsAndWomensHealth): Metabolism of xenobiotics by cytochrome P450
Organism: Lacticaseibacillus casei DSM 20011 = JCM 1134 = ATCC 393
20 reactions and 3 genes.
The model file names no subsystems; reactions are grouped by the subsystem or pathway that their identifiers have in BiGG, VMH, KEGG or MetaCyc, so a group may be only a fragment of its pathway.
The model names genes by KEGG entries, such as lros:LROSL1_0248. These are probably homologs, not this organism's own genes.

1. Trichloroethanol:NAD+ oxidoreductase, EC 1.1.1.1
   Chloral hydrate + NADH + H+ ⇌ Trichloroethanol + H2O + NAD  (cytosol)
   Genes: lros:LROSL1_0248 or reh:H16_B1699

2. glutathione-S-transferase, EC 2.5.1.18
   2,3-Epoxyaflatoxin B1 + GSH ⇌ Aflatoxin B1exo-8,9-epoxide-GSH  (cytosol)
   Genes: lpq:AF91_07810

3. 1,1-Dichloroethylene-Epoxide:Glutathione S-(Chloroepoxyethyl)Transferase [2-(S-Glutathionyl)Acetyl-Chloride-Forming], EC 2.5.1.18
   2,2-Dichlorooxirane + GSH ⇌ 2-(S-Glutathionyl)acetyl chloride + H+ + Cl-  (cytosol)
   Genes: lpq:AF91_07810

4. Trichloroethene:Glutathione S-(1,2-Dichlorovinyl)Transferase, EC 2.5.1.18
   GSH + TCE ⇌ DCVG + H+ + Cl-  (cytosol)
   Genes: lpq:AF91_07810

5. 2-(S-Glutathionyl)Acetyl-Chloride:Glutathione 2-(S-Glutathionyl)Acetyltransferase, EC 2.5.1.18
   GSH + 2-(S-Glutathionyl)acetyl chloride ⇌ 2-(S-Glutathionyl)acetyl glutathione + H+ + Cl-  (cytosol)
   Genes: lpq:AF91_07810

6. Chloroacetyl-Chloride:Glutathione S-Chloroacetyltransferase, EC 2.5.1.18
   Chloroacetyl chloride + GSH ⇌ S-(2-Chloroacetyl)glutathione + H+ + Cl-  (cytosol)
   Genes: lpq:AF91_07810

7. 1-Nitro-5-Hydroxy-6-Glutathionyl-5,6-Dihydronaphthalene Glutathione-Lyase (Epoxide-Forming), EC 2.5.1.18
   1-Nitronaphthalene-5,6-oxide + GSH ⇌ 1-Nitro-5-hydroxy-6-glutathionyl-5,6-dihydronaphthalene  (cytosol)
   Genes: lpq:AF91_07810

8. 1-Nitro-7-Hydroxy-8-Glutathionyl-7,8-Dihydronaphthalene Glutathione-Lyase (Epoxide-Forming), EC 2.5.1.18
   1-Nitronaphthalene-7,8-oxide + GSH ⇌ 1-Nitro-7-hydroxy-8-glutathionyl-7,8-dihydronaphthalene  (cytosol)
   Genes: lpq:AF91_07810

9. 2,3-Dihydro-2-S-Glutathionyl-3-Hydroxy Bromobenzene Glutathione-Lyase (Epoxide-Forming), EC 2.5.1.18
   Bromobenzene-2,3-oxide + GSH ⇌ 2,3-Dihydro-2-S-glutathionyl-3-hydroxy bromobenzene  (cytosol)
   Genes: lpq:AF91_07810

10. 7,8-dihydro-7-hydroxy-8-S-glutathionyl-benzo[a]pyrene hydrolase, EC 2.5.1.18
   Benzo[a]pyrene-cis-7,8-dihydrodiol + GSH ⇌ 7,8-Dihydro-7-hydroxy-8-S-glutathionyl-benzo[a]pyrene + H2O  (cytosol)
   Genes: lpq:AF91_07810

11. (1S)-Hydroxy-(2S)-Glutathionyl-1,2-Dihydronaphthalene Glutathione-Lyase (Epoxide-Forming), EC 2.5.1.18
   (1S,2R)-Naphthalene epoxide + GSH ⇌ (1S)-Hydroxy-(2S)-glutathionyl-1,2-dihydronaphthalene  (cytosol)
   Genes: lpq:AF91_07810

12. S-(2,2-Dichloro-1-Hydroxy)Ethyl-Glutathione 2,2-Dichloroacetaldehyde-Lyase (Glutathione-Forming), EC 2.5.1.18
   2,2-Dichloroacetaldehyde + GSH ⇌ S-(2,2-Dichloro-1-hydroxy)ethyl glutathione  (cytosol)
   Genes: lpq:AF91_07810

13. 4,5-Dihydro-4-Hydroxy-5-S-Glutathionyl-Benzo[A]Pyrene Glutathione-Lyase (Epoxide-Forming), EC 2.5.1.18
   Benzo[a]pyrene-4,5-oxide + GSH ⇌ 4,5-Dihydro-4-hydroxy-5-S-glutathionyl-benzo[a]pyrene  (cytosol)
   Genes: lpq:AF91_07810

14. 2-Bromoacetaldehyde:Glutathione S-(Formylmethyl)Transferase, EC 2.5.1.18
   2-Bromoacetaldehyde + GSH ⇌ HBr + S-(Formylmethyl)glutathione + H+  (cytosol)
   Genes: lpq:AF91_07810

15. 1,2-Dibromoethane:Glutathione Ethylenetransferase, EC 2.5.1.18
   1,2-Dibromoethane + GSH ⇌ Glutathione episulfonium ion + H+ + 2 HBr  (cytosol)
   Genes: lpq:AF91_07810

16. (1R)-Glutathionyl-(2R)-Hydroxy-1,2-Dihydronaphthalene Glutathione-Lyase (Epoxide-Forming), EC 2.5.1.18
   GSH + (1S,2R)-Naphthalene epoxide ⇌ (1R)-Glutathionyl-(2R)-hydroxy-1,2-dihydronaphthalene  (cytosol)
   Genes: lpq:AF91_07810

17. 3,4-Dihydro-3-Hydroxy-4-S-Glutathionyl Bromobenzene Glutathione-Lyase (Epoxide-Forming), EC 2.5.1.18
   Bromobenzene-3,4-oxide + GSH ⇌ 3,4-Dihydro-3-hydroxy-4-S-glutathionyl bromobenzene  (cytosol)
   Genes: lpq:AF91_07810

18. 1-Nitro-5-Glutathionyl-6-Hydroxy-5,6-Dihydronaphthalene Glutathione-Lyase (Epoxide-Forming), EC 2.5.1.18
   GSH + 1-Nitronaphthalene-5,6-oxide ⇌ 1-Nitro-5-glutathionyl-6-hydroxy-5,6-dihydronaphthalene  (cytosol)
   Genes: lpq:AF91_07810

19. (1R)-Hydroxy-(2R)-Glutathionyl-1,2-Dihydronaphthalene Glutathione-Lyase (Epoxide-Forming), EC 2.5.1.18
   (1R,2S)-Naphthalene epoxide + GSH ⇌ (1R)-Hydroxy-(2R)-glutathionyl-1,2-dihydronaphthalene  (cytosol)
   Genes: lpq:AF91_07810

20. 1-Nitro-7-Glutathionyl-8-Hydroxy-7,8-Dihydronaphthalene Glutathione-Lyase (Epoxide-Forming), EC 2.5.1.18
   GSH + 1-Nitronaphthalene-7,8-oxide ⇌ 1-Nitro-7-glutathionyl-8-hydroxy-7,8-dihydronaphthalene  (cytosol)
   Genes: lpq:AF91_07810